Riboflavin metabolism in Staphylococcus aureus subsp. aureus DSM 20231
Subsystem of 1241616.6 (emmamglass/PATHGENN), a genome-scale metabolic model of Staphylococcus aureus subsp. aureus DSM 20231. It holds 10 reactions and 15 genes.
The model file names no subsystems; reactions are grouped by the subsystem or pathway that their identifiers have in BiGG, VMH, KEGG or MetaCyc, so a group may be only a fragment of its pathway.
Gene identifiers with a prefix, such as blh:BaLi_c38460, appear to be sequence matches in KEGG and can belong to other species.

reaction | equation | compartment | EC | gene rule | PMID
rxn31834_c: 5-amino-6-(5-phosphoribitylamino)uracil phosphatase | 5-Amino-6--5-phosphoribitylaminouracil + H2O → 4--1-D-Ribitylamino-5-aminouracil + Phosphate | cytosol | 3.1.3.-, 3.1.3.104 | blh:BaLi_c38460 or pswu:SY83_20725 or lyg:C1N55_05065 or phc:BBI08_12110 or erm:EYR00_04730 or sau:SA0832 or skl:C7J89_03665 | -
rxn32021_c: 5-amino-6-(D-ribitylamino)uracil butanedionetransferase | 3-4-dihydroxy-2-butanone4-phosphate + 4--1-D-Ribitylamino-5-aminouracil → 2 H2O + Phosphate + H+ + 6-7-Dimethyl-8--1-D-ribityllumazine | cytosol | 2.5.1.78 | sac:SACOL1817 | -
rxn32591_c: 6,7-Dimethyl-8-(1-D-ribityl)lumazine:6,7-dimethyl-8-(1-D-ribityl) | 2 6-7-Dimethyl-8--1-D-ribityllumazine + H+ → Riboflavin + 4--1-D-Ribitylamino-5-aminouracil | cytosol | 2.5.1.9 | sac:SACOL1819 | -
rxn32424_c: ATP:riboflavin 5'-phosphotransferase | Riboflavin + ATP ⇌ ADP + FMN | cytosol | 2.7.1.26 | sbr:SY1_23010 or sau:SA1115 or clo:HMPREF0868_0253 | -
rxn33129_c: ATP:FMN adenylyltransferase | ATP + FMN → PPi + FAD | cytosol | 2.7.7.2 | sbr:SY1_23010 or sau:SA1115 or clo:HMPREF0868_0253 | -
rxn38689_c: Fmn Hydrolase | H2O + FMN → Phosphate + H+ + Riboflavin | cytosol | 3.1.3.-, 3.1.3.102, 3.1.3.2 | mmk:MU9_1547 or erm:EYR00_04730 or skl:C7J89_03665 | -
rxn33143_c: 5-Amino-6-(5-Phosphoribitylamino)Uracil:Nadp+ 1'-Oxidoreductase | NADP + 5-Amino-6--5-phosphoribitylaminouracil ⇌ NADPH + H+ + 5-Amino-6--5-phosphoribosylaminouracil | cytosol | 1.1.1.193 | sac:SACOL1820 | -
rxn32814_c: 3,4-Dihydroxy-2-butanone 4-phosphate synthase | D-Ribulose5-phosphate → Formate + H+ + 3-4-dihydroxy-2-butanone4-phosphate | cytosol | 4.1.99.12 | sac:SACOL1818 | -
rxn32287_c: GTP 7,8-8,9-dihydrolase (diphosphate-forming) | 3 H2O + GTP → PPi + Formate + 3 H+ + 2,5-Diamino-6-(5'-phosphoribosylamino)-4-pyrimidineone | cytosol | 3.5.4.25 | sac:SACOL1818 | -
rxn32932_c: 2,5-Diamino-6-hydroxy-4-(5-phosphoribosylamino)-pyrimidine 2-aminohydrolase | 2,5-Diamino-6-(5'-phosphoribosylamino)-4-pyrimidineone + H2O + H+ → 5-Amino-6--5-phosphoribosylaminouracil + NH3 | cytosol | 3.5.4.26 | sac:SACOL1820 | -

Genes: sbr:SY1_23010, sau:SA1115, clo:HMPREF0868_0253, blh:BaLi_c38460, pswu:SY83_20725, lyg:C1N55_05065, phc:BBI08_12110, erm:EYR00_04730, sau:SA0832, skl:C7J89_03665, mmk:MU9_1547, sac:SACOL1819, sac:SACOL1820, sac:SACOL1817, sac:SACOL1818